MCF7model (SysBioChalmers/EnzymeConstrained_humanModels): Riboflavin metabolism
Organism: Homo sapiens
5 reactions and 8 genes.

reaction | equation | compartment | EC | gene rule | PMID
HMR_6509 | FAD + H2O -> AMP + FMN | cytosol | 3.6.1.9, 3.6.1.18 | ENPP1 | -
HMR_6507 | FMN + H2O -> Pi + riboflavin | cytosol | 3.1.3.2 | ACP3 or ACP1 or PXYLP1 or ACP6 | -
HMR_6506 | ATP + riboflavin -> ADP + FMN | cytosol | 2.7.1.26 | RFK | -
HMR_6508 | ATP + FMN -> FAD + PPi | cytosol | 2.7.7.2 | FLAD1 | -
HMR_6511 | FAD + H+ + NADPH -> FADH2 + NADP+ | cytosol | 1.5.1.30 | BLVRB | -

Genes: RFK, ACP3, ACP1, PXYLP1, ACP6, FLAD1, ENPP1, BLVRB